ModelinRefCondition_pppg9 (SystemsBioinformatics/cbmpy): Membrane Lipid Metabolism
Organism: an organism or community that the file does not name
3 reactions.
The model file names no subsystems; reactions are grouped by the subsystem or pathway that their identifiers have in BiGG, VMH, KEGG or MetaCyc, so a group may be only a fragment of its pathway.

reaction | equation | compartment | EC | gene rule | PMID
beta-ketoacyl-ACP synthase | H+ + Malonyl-[acyl-carrier protein] + Acetyl-ACP → CO2 + Acetoacetyl-ACP + acyl carrier protein | cytosol | 2.3.1.-, 2.3.1.179, 2.3.1.180 | - | -
Malonyl-CoA-ACP transacylase | acyl carrier protein + Malonyl-CoA ⇌ Malonyl-[acyl-carrier protein] + CoA | cytosol | 2.3.1.-, 2.3.1.0, 2.3.1.39 | - | -
beta-ketoacyl-ACP synthase (2) | H+ + Malonyl-[acyl-carrier protein] + Acetyl-CoA → CO2 + Acetoacetyl-ACP + CoA | cytosol | 2.3.1.180 | - | -